AGORA2 Escherichia coli STEC H 1 8: Vitamin B2 metabolism
Organism: Escherichia coli STEC H 1 8
14 reactions and 13 genes.

- D-ribulose 5-phosphate(2-) => 3,4-dihydroxy-2-butanone 4-phosphate + Formate + H+ in the cytosol. 3,4-Dihydroxy-2-butanone-4-phosphate synthase (EC 4.1.99.12), encoded by 754088.3.3733_6.peg.
- 4-(1-D-Ribitylamino)-5-aminouracil + 3,4-dihydroxy-2-butanone 4-phosphate => 6,7-Dimethyl-8-(1-D-ribityl)lumazine + 2 H2O + phosphate in the cytosol. riboflavin synthase (EC 2.5.1.9), encoded by 754088.3.411_8.peg.
- 2 6,7-Dimethyl-8-(1-D-ribityl)lumazine => 4-(1-D-Ribitylamino)-5-aminouracil + Riboflavin in the cytosol. riboflavin synthase (EC 2.5.1.9), encoded by 754088.3.2034_10.peg.
- ATP + Riboflavin => ADP + FMN + H+ in the cytosol. Riboflavin Kinase (EC 2.7.1.26), encoded by 754088.3.5359_19_17.peg.
- ATP + FMN + H+ => FAD + Diphosphate in the cytosol. FMN Adenylyltransferase (EC 2.7.7.2), encoded by 754088.3.5359_19_17.peg.
- FMN + H+ + NADH => Reduced FMN + NAD+ in the cytosol. FMN reductase (EC 1.5.1.29), encoded by ECSTECH18_RS23950.
- 2,5-Diamino-6-(ribosylamino)-4-(3H)-pyrimidinone 5-phosphate + H2O + H+ => 5-Amino-6-(5-phosphoribosylamino)uracil + Ammonium in the cytosol. diaminohydroxyphosphoribosylaminopryrimidine deaminase (25drapp) (EC 3.5.4.26), encoded by 754088.3.410_2_5.peg.
- 5-Amino-6-(5-phosphoribosylamino)uracil + H+ + NADPH => 5-Amino-6-(5-phosphoribitylamino)uracil + NADP+ in the cytosol. 5-amino-6-(5-phosphoribosylamino)uracil reductase (EC 1.1.1.193), encoded by 754088.3.410_2_5.peg.
- 5-Amino-6-(5-phosphoribitylamino)uracil + H2O => 4-(1-D-Ribitylamino)-5-aminouracil + phosphate in the cytosol. pyrimidine phosphatase (EC 3.1.3.-), no gene assigned.
- 4 Fe2+ + 4 H+ + O2 => 4 Fe3+ + 2 H2O in the cytosol. Ferroxidase (EC 1.16.3.1), encoded by ECSTECH18_RS22765.
- GTP + 3 H2O => 2,5-Diamino-6-hydroxy-4-(5-phosphoribosylamino)-pyrimidine + Formate + 2 H+ + Diphosphate in the cytosol. GTP cyclohydrolase II (EC 3.5.4.25), encoded by 754088.3.1873.peg.
- 2,5-Diamino-6-hydroxy-4-(5-phosphoribosylamino)-pyrimidine + H2O + H+ => 5-Amino-6-(5-phosphoribosylamino)uracil + Ammonium in the cytosol. diaminohydroxyphosphoribosylaminopyrimidine deaminase (EC 3.5.4.26), encoded by ECSTECH18_RS10920 and ECSTECH18_RS10920.
- ATP + GTP => AMP + Guanosine 3-diphosphate 5-triphosphate + H+ in the cytosol. GTP diphosphokinase (EC 2.7.6.5), encoded by ECSTECH18_RS03195 or ECSTECH18_RS07600.
- H2O + NMN => phosphate + N-Ribosylnicotinamide in the cytosol. 5-Nucleotidase (dTMP) (EC 3.1.3.35, 3.1.3.5, 3.1.3.89), encoded by ECSTECH18_RS11295 or ECSTECH18_RS15465.